Pathway: Aminoacyl-tRNA biosynthesis - Alteromonas sp. Mex14
KEGG pathway altm00970
Organism: Alteromonas sp. Mex14 (Prokaryotes > Bacteria > other Gammaproteobacteria > Alteromonas)
Genes are placed on KEGG's reference pathway by orthology. The organism may not use every step.
Only part of this genome's gene assignments is listed here.
Class: Genetic Information Processing > Translation

## Reactions
* L-Methionine => L-Methionyl-tRNA. ATP + L-Methionine + tRNA(Met) <=> AMP + Diphosphate + L-Methionyl-tRNA (R03659, EC 6.1.1.10). Catalysed by methionyl-tRNA synthetase: metG (BM527_11550).
* L-Tryptophan => L-Tryptophanyl-tRNA(Trp). ATP + L-Tryptophan + tRNA(Trp) <=> AMP + Diphosphate + L-Tryptophanyl-tRNA(Trp) (R03664, EC 6.1.1.2). Catalysed by tryptophanyl-tRNA synthetase: BM527_01870.

## Other genes on the map
* BM527_12250: tRNA-Ile [K14227]
